# Cardiolipin Biosynthesis CL(18:4(6Z,9Z,12Z,15Z)/20:5(5Z,8Z,11Z,14Z,17Z)/20:2(11Z,14Z)/18:0) (PW222038)

Organism: Homo sapiens
Category: Metabolic

## Summary
Cardiolipin (CL) is an important component of the inner mitochondrial membrane where it constitutes about 20% of the total lipid composition. It is essential for the optimal function of numerous enzymes that are involved in mitochondrial energy metabolism (Wikipedia). Cardiolipin biosynthesis occurs mainly in the mitochondria, but there also exists an alternative synthesis route for CDP-diacylglycerol that takes place in the endoplasmic reticulum. This second route may supplement this pathway. All membrane-localized enzymes are coloured dark green in the image. First, dihydroxyacetone phosphate (or glycerone phosphate) from glycolysis is used by the cytosolic enzyme glycerol-3-phosphate dehydrogenase [NAD(+)] to synthesize sn-glycerol 3-phosphate. Second, the mitochondrial outer membrane enzyme glycerol-3-phosphate acyltransferase esterifies an acyl-group to the sn-1 position of sn-glycerol 3-phosphate to form 1-acyl-sn-glycerol 3-phosphate (lysophosphatidic acid or LPA). Third, the enzyme 1-acyl-sn-glycerol-3-phosphate acyltransferase converts LPA into phosphatidic acid (PA or 1,2-diacyl-sn-glycerol 3-phosphate) by esterifying an acyl-group to the sn-2 position of the glycerol backbone. PA is then transferred to the inner mitochondrial membrane to continue cardiolipin synthesis. Fourth, magnesium-dependent phosphatidate cytidylyltransferase catalyzes the conversion of PA into CDP-diacylglycerol. Fifth, CDP-diacylglycerol--glycerol-3-phosphate 3-phosphatidyltransferase synthesizes phosphatidylglycerophosphate (PGP). Sixth, phosphatidylglycerophosphatase and protein-tyrosine phosphatase dephosphorylates PGP to form phosphatidylglycerol (PG). Last, cardiolipin synthase catalyzes the synthesis of cardiolipin by transferring a phosphatidyl group from a second CDP-diacylglycerol to PG. It requires a divalent metal cation cofactor.

## Proteins
Glycerol-3-phosphate dehydrogenase [NAD(+)], cytoplasmic (GPD1, P21695); 1-Acyl-sn-glycerol-3-phosphate acyltransferase epsilon (AGPAT5, Q9NUQ2); Phosphatidate cytidylyltransferase 2 (CDS2, O95674); CDP-diacylglycerol--glycerol-3-phosphate 3-phosphatidyltransferase, mitochondrial (PGS1, Q32NB8); Phosphatidylglycerophosphatase and protein-tyrosine phosphatase 1 (PTPMT1, Q8WUK0); Cardiolipin synthase (CRLS1, Q9UJA2); Glycerol-3-phosphate acyltransferase

## Genes in the diagram
GPAM

## Metabolites
Coenzyme A; Cytidine monophosphate; Cytidine triphosphate; Dihydroxyacetone phosphate; Eicosapentaenoyl-CoA; Glycerol 3-phosphate; Hydrogen Ion; LysoPA(18:4(6Z,9Z,12Z,15Z)/0:0); NAD; NADH; PA(18:4(6Z,9Z,12Z,15Z)/20:5(5Z,8Z,11Z,14Z,17Z)); PG(16:0/16:0); Phosphate; Pyrophosphate; Stearidonoyl-CoA; Water

## Reactions among these elements
1. Dihydroxyacetone phosphate + NADH => Glycerol 3-phosphate + NAD; catalysed by Glycerol-3-phosphate dehydrogenase [NAD(+)], cytoplasmic (GPD1)
2. Stearidonoyl-CoA + Glycerol 3-phosphate => Coenzyme A + LysoPA(18:4(6Z,9Z,12Z,15Z)/0:0); catalysed by Glycerol-3-phosphate acyltransferase (GPAM)
3. LysoPA(18:4(6Z,9Z,12Z,15Z)/0:0) + Eicosapentaenoyl-CoA => Coenzyme A + PA(18:4(6Z,9Z,12Z,15Z)/20:5(5Z,8Z,11Z,14Z,17Z)); catalysed by 1-Acyl-sn-glycerol-3-phosphate acyltransferase epsilon

## References
PMID 16678169, PMID 21173190, PMID 22409430, PMID 18238778, PMID 16460752